# Cardiolipin Biosynthesis CL(22:6(4Z,7Z,10Z,13Z,16Z,19Z)/16:1(9Z)/18:4(6Z,9Z,12Z,15Z)/22:5(7Z,10Z,13Z,16Z,19Z)) (SMP0317255)

Organism: Mus musculus
Category: Metabolite Pathway / Metabolic

## Summary
Cardiolipin (CL) is an important component of the inner mitochondrial membrane where it constitutes about 20% of the total lipid composition. It is essential for the optimal function of numerous enzymes that are involved in mitochondrial energy metabolism (Wikipedia). Cardiolipin biosynthesis occurs mainly in the mitochondria, but there also exists an alternative synthesis route for CDP-diacylglycerol that takes place in the endoplasmic reticulum. This second route may supplement this pathway. All membrane-localized enzymes are coloured dark green in the image. First, dihydroxyacetone phosphate (or glycerone phosphate) from glycolysis is used by the cytosolic enzyme glycerol-3-phosphate dehydrogenase [NAD(+)] to synthesize sn-glycerol 3-phosphate. Second, the mitochondrial outer membrane enzyme glycerol-3-phosphate acyltransferase esterifies an acyl-group to the sn-1 position of sn-glycerol 3-phosphate to form 1-acyl-sn-glycerol 3-phosphate (lysophosphatidic acid or LPA). Third, the enzyme 1-acyl-sn-glycerol-3-phosphate acyltransferase converts LPA into phosphatidic acid (PA or 1,2-diacyl-sn-glycerol 3-phosphate) by esterifying an acyl-group to the sn-2 position of the glycerol backbone. PA is then transferred to the inner mitochondrial membrane to continue cardiolipin synthesis. Fourth, magnesium-dependent phosphatidate cytidylyltransferase catalyzes the conversion of PA into CDP-diacylglycerol. Fifth, CDP-diacylglycerol--glycerol-3-phosphate 3-phosphatidyltransferase synthesizes phosphatidylglycerophosphate (PGP). Sixth, phosphatidylglycerophosphatase and protein-tyrosine phosphatase dephosphorylates PGP to form phosphatidylglycerol (PG). Last, cardiolipin synthase catalyzes the synthesis of cardiolipin by transferring a phosphatidyl group from a second CDP-diacylglycerol to PG. It requires a divalent metal cation cofactor.

## References
PMID 3027100, PMID 3755721, PMID 3015943, PMID 1721057, PMID 16682971, PMID 16141072